Lactobacillus camelliae DSM 22697 = JCM 13995 (Tjmoutinho/Lactobacillus): Thiamine metabolism
Organism: Lacticaseibacillus camelliae DSM 22697 = JCM 13995
5 reactions and 4 genes.
The model file names no subsystems; reactions are grouped by the subsystem or pathway that their identifiers have in BiGG, VMH, KEGG or MetaCyc, so a group may be only a fragment of its pathway.

- ATP + Thiamin <=> AMP + TPP + H+ in the cytosol. ATP:thiamine diphosphotransferase (EC 2.7.6.2), encoded by 1423730_._4_._peg_._1196.
- ATP + H+ + Thiamine phosphate <=> ADP + TPP in the cytosol. ATP:thiamin-phosphate phosphotransferase (EC 2.7.4.16), encoded by 1423730_._4_._peg_._2231.
- H2O + Thiamin => H+ + Toxopyrimidine + 4-Methyl-5--2-hydroxyethyl-thiazole in the cytosol. Thiamin hydrolase (EC 3.5.99.2), encoded by 1423730_._4_._peg_._851.
- ATP + Toxopyrimidine <=> ADP + H+ + 4-Amino-5-phosphomethyl-2-methylpyrimidine in the cytosol. ATP:4-amino-5-hydroxymethyl-2-methylpyrimidine 5-phosphotransferase (EC 2.7.1.49), encoded by 1423730_._4_._peg_._629.
- ATP + H+ + 4-Amino-5-phosphomethyl-2-methylpyrimidine <=> ADP + 4-Amino-2-methyl-5-diphosphomethylpyrimidine in the cytosol. ATP:4-amino-2-methyl-5-phosphomethylpyrimidine phosphotransferase (EC 2.7.4.7), encoded by 1423730_._4_._peg_._629.

Genes: 1423730_._4_._peg_._629, 1423730_._4_._peg_._1196, 1423730_._4_._peg_._851, 1423730_._4_._peg_._2231